1408452.3 (emmamglass/ProbioticsAndWomensHealth): Streptomycin biosynthesis
Organism: Mycobacterium genavense ATCC 51234
8 reactions and 14 genes.
The model file names no subsystems; reactions are grouped by the subsystem or pathway that their identifiers have in BiGG, VMH, KEGG or MetaCyc, so a group may be only a fragment of its pathway.
Gene identifiers with a prefix, such as mpa:MAP_3828, appear to be sequence matches in KEGG and can belong to other species.

reaction | equation | compartment | EC | gene rule | PMID
Dttp:Alpha-D-Glucose-1-Phosphate Thymidylyltransferase | TTP + Glucose-1-phosphate <=> PPi + dTDPglucose | cytosol | 2.7.7.24 | mpa:MAP_3828 or xyl:ET495_09035 | -
Dtdp-Glucose 4,6-Dehydratase | dTDPglucose => dTDP-4-oxo-6-deoxy-D-glucose + H2O | cytosol | 4.2.1.46 | mfj:MFLOJ_24960 or mhad:B586_14125 or hma:rrnAC2178 | -
dTDP-4-dehydro-6-deoxy-D-glucose 3,5-epimerase | dTDP-4-oxo-6-deoxy-D-glucose <=> dTDP-4-oxo-L-rhamnose | cytosol | 5.1.3.13 | mfj:MFLOJ_24970 or mshg:MSG_04016 | -
Dtdp-4-Dehydrorhamnose Reductase | NADPH + H+ + dTDP-4-oxo-L-rhamnose <=> dTDP-rhamnose + NADP | cytosol | 1.1.1.133 | mfj:MFLOJ_22130 | -
Hexokinase | ATP + D-Glucose <=> D-glucose-6-phosphate + ADP + H+ | cytosol | 2.7.1.1, 2.7.1.2 | xce:Xcel_2121 or mfj:MFLOJ_26130 | -
1D-myo-inositol-3-phosphate lyase (isomerizing) | 6-O-phosphonato-alpha-D-glucopyranose => Inositol 3-phosphate | cytosol | 5.5.1.4 | mkn:MKAN_15140 | -
Myo-Inositol-1(Or 4)-Monophosphatase | Inositol 3-phosphate + H2O => Phosphate + L-Inositol | cytosol | 3.1.3.25 | mfj:MFLOJ_14170 or mfj:MFLOJ_09930 | -
ATP:streptomycin 6-phosphotransferase | Streptomycin + ATP <=> Streptomycin 6-phosphate + ADP + H+ | cytosol | 2.7.1.72 | fre:Franean1_3590 | -

Genes: mfj:MFLOJ_24960, mhad:B586_14125, hma:rrnAC2178, mpa:MAP_3828, xyl:ET495_09035, xce:Xcel_2121, mfj:MFLOJ_26130, mfj:MFLOJ_14170, mfj:MFLOJ_09930, mkn:MKAN_15140, mfj:MFLOJ_24970, mshg:MSG_04016, fre:Franean1_3590, mfj:MFLOJ_22130